One subsystem of Mada85 (Talon-Jost/SynCom), a genome-scale metabolic model of an organism or community that the file does not name: 3 reactions and 2 genes.

1. 2-Phospho-D-glycerate 2,3-phosphomutase, EC 5.4.2.11, 3.1.3.13
   2-Phospho-D-glycerate <-> 3-Phosphoglycerate  (cytosol)
   Genes: gnl_DSMZ_unitig_0_quiver_consensus_308473_309195

2. 5,10-Methylenetetrahydrofolate:glycine hydroxymethyltransferase, EC 2.1.2.1
   H2O + Glycine + 5-10-Methylenetetrahydrofolate <-> L-Serine + Tetrahydrofolate  (cytosol)
   Genes: gnl_DSMZ_unitig_0_quiver_consensus_844545_845789

3. 5,10-methylenetetrahydromethanopterin:glycine hydroxymethyltransferase, EC 2.1.2.1
   L-Serine + H4MPT -> H2O + Glycine + 5,10-Methylenetetrahydromethanopterin  (cytosol)
   Genes: gnl_DSMZ_unitig_0_quiver_consensus_844545_845789

Subsystem: photorespiration II